AGORA2 Paenibacillus sp ICGEB2008: Cholesterol metabolism
Organism: Paenibacillus sp ICGEB2008
4 reactions and 6 genes.
Reactions are grouped by the subsystem they have in other AGORA2 strains.

- Dimethylallyl diphosphate + Isopentenyl diphosphate → Geranyl diphosphate + Diphosphate in the cytoplasm. Dimethylallyltranstransferase (EC 2.5.1.1), encoded by Paenibacillus_sp_ICGEB2008__.RAST.CDS.4696 and Paenibacillus_sp_ICGEB2008__.RAST.CDS.4696 and Paenibacillus_sp_ICGEB2008__.RAST.CDS.4696 and (Paenibacillus_sp_ICGEB2008__.RAST.CDS.4696 or Paenibacillus_sp_ICGEB2008__.RAST.CDS.3241).
- Geranyl diphosphate + Isopentenyl diphosphate → Farnesyl diphosphate + Diphosphate in the cytoplasm. Geranyltranstransferase (EC 2.5.1.10), encoded by (Paenibacillus_sp_ICGEB2008__.RAST.CDS.3241 or Paenibacillus_sp_ICGEB2008__.RAST.CDS.4696) and Paenibacillus_sp_ICGEB2008__.RAST.CDS.4696 and Paenibacillus_sp_ICGEB2008__.RAST.CDS.4696 and Paenibacillus_sp_ICGEB2008__.RAST.CDS.4696.
- Farnesyl diphosphate + Isopentenyl diphosphate → 2-trans,6-trans,10-trans-geranylgeranyl diphosphate(3-) + Diphosphate in the cytoplasm. Farnesyltranstransferase (EC 2.5.1.29), encoded by Paenibacillus_sp_ICGEB2008__.RAST.CDS.4696 or Paenibacillus_sp_ICGEB2008__.RAST.CDS.4696 or Paenibacillus_sp_ICGEB2008__.RAST.CDS.3338 or Paenibacillus_sp_ICGEB2008__.RAST.CDS.3333.
- Farnesyl diphosphate + Isopentenyl diphosphate → Diphosphate + trans,trans,cis-Geranylgeranyl diphosphate in the cytoplasm. Farnesyltranstransferase (Trans, Trans, Cis-Geranylgeranyl Diphosphate-Generating) (EC 2.5.1.-), encoded by Paenibacillus_sp_ICGEB2008__.RAST.CDS.4086 or Paenibacillus_sp_ICGEB2008__.RAST.CDS.4087.

Genes: Paenibacillus_sp_ICGEB2008__.RAST.CDS.4696, Paenibacillus_sp_ICGEB2008__.RAST.CDS.3241, Paenibacillus_sp_ICGEB2008__.RAST.CDS.3338, Paenibacillus_sp_ICGEB2008__.RAST.CDS.3333, Paenibacillus_sp_ICGEB2008__.RAST.CDS.4086, Paenibacillus_sp_ICGEB2008__.RAST.CDS.4087